Glyoxylate and dicarboxylate metabolism in an organism or community that the file does not name
Subsystem of bin28.mdl (vicru93/Community-scale-metabolic-modelling-in-AD), a genome-scale metabolic model of an organism or community that the file does not name. It holds 4 reactions and 7 genes.
The model file names no subsystems; reactions are grouped by the subsystem or pathway that their identifiers have in BiGG, VMH, KEGG or MetaCyc, so a group may be only a fragment of its pathway.

- Tartrate -> H2O + Oxaloacetate in the cytosol. (R,R)-tartrate hydro-lyase (oxaloacetate-forming) (EC 4.2.1.32), encoded by bin28.fa_assembly.RAST.CDS.1852.
- H2O + NAD + Glyoxalate <-> NADH + 2 H+ + Oxalate in the cytosol. aldehyde dehydrogenase (glyoxylate, NAD), encoded by bin28.fa_assembly.RAST.CDS.3637 and bin28.fa_assembly.RAST.CDS.3637_mRNA.
- 2 H2O + O2 -> 2 H2O2 in the cytosol. hydrogen-peroxide:hydrogen-peroxide oxidoreductase (EC 1.11.1.6, 1.11.1.21), encoded by bin28.fa_assembly.RAST.CDS.2878_mRNA and bin28.fa_assembly.RAST.CDS.2069 and bin28.fa_assembly.RAST.CDS.2878 and bin28.fa_assembly.RAST.CDS.2069_mRNA.
- H2O + NAD + Glycolaldehyde -> Glycolate + NADH + 2 H+ in the cytosol. glycolaldehyde:NAD+ oxidoreductase (EC 1.2.1.21), no gene assigned.

Genes: bin28.fa_assembly.RAST.CDS.1852, bin28.fa_assembly.RAST.CDS.3637, bin28.fa_assembly.RAST.CDS.3637_mRNA, bin28.fa_assembly.RAST.CDS.2878_mRNA, bin28.fa_assembly.RAST.CDS.2069, bin28.fa_assembly.RAST.CDS.2878, bin28.fa_assembly.RAST.CDS.2069_mRNA